Transport, Golgi Apparatus in Homo sapiens
Subsystem of mcadre_results (LewisLabUCSD/iCHO3K), a genome-scale metabolic model of Homo sapiens. It holds 72 reactions and 12 genes.

1. acgagbside hs intracellular transport (ACGAGBSIDEtg)
   alpha GalNAc globoside (homo sapiens) [cytosol] <-> alpha GalNAc globoside (homo sapiens) [Golgi apparatus]

2. blood group intracellular transport (ACGALFUCGALACGALFUC12GAL14ACGLCGALGLUSIDEtg)
   Type IIIA glycolipid [Golgi apparatus] <-> Type IIIA glycolipid [cytosol]

3. blood group intracellular transport (ACGALFUCGALACGALFUCGALACGLCGAL14ACGLCGALGLUSIDEtg)
   Type IIIAb [Golgi apparatus] <-> Type IIIAb [cytosol]

4. N-acetyl-galactosamine intracellular transport (ACGALtlg)
   N-Acetyl-D-galactosamine [Golgi apparatus] <-> N-Acetyl-D-galactosamine [cytosol]

5. acgbgbside hs intracellular transport (ACGBGBSIDEtg)
   beta GalNAc globoside (homo sapiens) [cytosol] <-> beta GalNAc globoside (homo sapiens) [Golgi apparatus]

6. acn13acngalgbside hs intracellular transport (ACN13ACNGALGBSIDEtg)
   sialyl (1,3) sialyl (2,6) galactosylgloboside (homo sapiens) [cytosol] <-> sialyl (1,3) sialyl (2,6) galactosylgloboside (homo sapiens) [Golgi apparatus]

7. acn23acngalgbside intracellular transport (ACN23ACNGALGBSIDEtg)
   sialyl (2,3) sialyl (2,6) galactosylgloboside (homo sapiens) [cytosol] <-> sialyl (2,3) sialyl (2,6) galactosylgloboside (homo sapiens) [Golgi apparatus]

8. blood group intracellular transport (ACNACNGAL14ACGLCGALGLUSIDEtg)
   3',8'-LD1 [Golgi apparatus] <-> 3',8'-LD1 [cytosol]

9. acnacngalgbside hs intracellular transport (ACNACNGALGBSIDEtg)
   disialyl galactosylgloboside (homo sapiens) [cytosol] <-> disialyl galactosylgloboside (homo sapiens) [Golgi apparatus]

10. blood group intracellular transport (ACNGALACGLCGAL14ACGLCGALGLUSIDEtg)
   VI3NeuAc-nLc6Cer [Golgi apparatus] <-> VI3NeuAc-nLc6Cer [cytosol]

11. acetate transport, Golgi apparatus (ACtg)
   Acetate [cytosol] <-> Acetate [Golgi apparatus]

12. ceramide transport protein (CERT1gt)
   ceramide (homo sapiens) [cytosol] <-> ceramide (homo sapiens) [Golgi apparatus]
   Genes: CERT1

13. ceramide transport protein (CERT2gt)
   glucocerebroside (homo sapiens) [cytosol] <-> glucocerebroside (homo sapiens) [Golgi apparatus]
   Genes: CERT1

14. choline phosphate intracellular transport (CHOLPtg)
   Choline phosphate [cytosol] <-> Choline phosphate [Golgi apparatus]

15. choline intracellular transport (CHOLtg)
   Choline [Golgi apparatus] <-> Choline [cytosol]

16. cholesterol efflux (ATP depedent), golgi (CHSTEROLtg)
   ATP [cytosol] + Cholesterol [Golgi apparatus] + H2O [cytosol] -> ADP [cytosol] + Cholesterol [cytosol] + H+ [cytosol] + Phosphate [cytosol]
   Genes: ABCA1

17. CMP-Sia Golgi transport via CMP antiport (CMPACNAtg)
   CMP [Golgi apparatus] + CMP-N-acetylneuraminate [cytosol] <-> CMP [cytosol] + CMP-N-acetylneuraminate [Golgi apparatus]
   Genes: SLC35A1

18. CO2 Golgi transport (CO2tg)
   CO2 [cytosol] <-> CO2 [Golgi apparatus]

19. digalsgalside hs intracellular transport (DIGALSGALSIDEtg)
   Digalactosylceramidesulfate [cytosol] <-> Digalactosylceramidesulfate [Golgi apparatus]

20. digalside hs intracellular transport (DIGALSIDEtg)
   Digalactosylceramide [cytosol] <-> Digalactosylceramide [Golgi apparatus]

21. blood group intracellular transport (FUC13GALACGLCGAL14ACGLCGALGLUSIDEtg)
   III3Fuc-nLc6Cer [Golgi apparatus] <-> III3Fuc-nLc6Cer [cytosol]

22. blood group intracellular transport (FUC14GALACGLCGALGLUSIDEtg)
   Lea glycolipid [Golgi apparatus] <-> Lea glycolipid [cytosol]

23. blood group intracellular transport (FUCACGALFUCGALACGLCGALGLUSIDEtg)
   (Gal)2 (GalNAc)1 (Glc)1 (GlcNAc)1 (LFuc)2 (Cer)1 [Golgi apparatus] <-> (Gal)2 (GalNAc)1 (Glc)1 (GlcNAc)1 (LFuc)2 (Cer)1 [cytosol]

24. blood group intracellular transport (FUCACNGAL14ACGLCGALGLUSIDEtg)
   IV3-a-NeuAc,III3-a-Fuc-nLc4Cer [Golgi apparatus] <-> IV3-a-NeuAc,III3-a-Fuc-nLc4Cer [cytosol]

25. blood group intracellular transport (FUCACNGALACGLCGALGLUSIDEtg)
   IV3-a-Neu5Ac,III4-a-Fuc-Lc4Cer [Golgi apparatus] <-> IV3-a-Neu5Ac,III4-a-Fuc-Lc4Cer [cytosol]

26. blood group intracellular transport (FUCFUC12GAL14ACGLCGALGLUSIDEtg)
   Ley glycolipid [Golgi apparatus] <-> Ley glycolipid [cytosol]

27. blood group intracellular transport (FUCFUC132GALACGLCGAL14ACGLCGALGLUSIDEtg)
   V3Fuc,III3Fuc-nLc6Cer [Golgi apparatus] <-> V3Fuc,III3Fuc-nLc6Cer [cytosol]

28. blood group intracellular transport (FUCFUCFUCGALACGLC13GALACGLCGAL14ACGLCGALGLUSIDEtg)
   (Gal)4 (Glc)1 (GlcNAc)3 (LFuc)3 (Cer)1 [Golgi apparatus] <-> (Gal)4 (Glc)1 (GlcNAc)3 (LFuc)3 (Cer)1 [cytosol]

29. blood group intracellular transport (FUCFUCFUCGALACGLCGAL14ACGLCGALGLUSIDEtg)
   (Gal)3 (Glc)1 (GlcNAc)2 (LFuc)3 (Cer)1 [Golgi apparatus] <-> (Gal)3 (Glc)1 (GlcNAc)2 (LFuc)3 (Cer)1 [cytosol]

30. blood group intracellular transport (FUCFUCGALACGLCGALGLUSIDEtg)
   Leb glycolipid [Golgi apparatus] <-> Leb glycolipid [cytosol]

31. blood group intracellular transport (FUCGAL14ACGLCGALGLUSIDEtg)
   Lacto-N-fucopentaosyl III ceramide [Golgi apparatus] <-> Lacto-N-fucopentaosyl III ceramide [cytosol]

32. blood group intracellular transport (FUCGALFUCGALACGLCGALGLUSIDEtg)
   (Gal)3 (Glc)1 (GlcNAc)1 (LFuc)2 (Cer)1 [Golgi apparatus] <-> (Gal)3 (Glc)1 (GlcNAc)1 (LFuc)2 (Cer)1 [cytosol]

33. fucgalgbside hs intracellular transport (FUCGALGBSIDEtg)
   fucosyl galactosylgloboside (homo sapiens) [cytosol] <-> fucosyl galactosylgloboside (homo sapiens) [Golgi apparatus]

34. galacglcgalgbside hs intracellular transport (GALACGLCGALGBSIDEtg)
   Gal-GlcNAc-Gal globoside (homo sapiens) [cytosol] <-> Gal-GlcNAc-Gal globoside (homo sapiens) [Golgi apparatus]

35. blood group intracellular transport (GALFUC12GAL14ACGLCGALGLUSIDEtg)
   (Gal)3 (Glc)1 (GlcNAc)1 (LFuc)1 (Cer)1 [Golgi apparatus] <-> (Gal)3 (Glc)1 (GlcNAc)1 (LFuc)1 (Cer)1 [cytosol]

36. blood group intracellular transport (GALFUCGALACGLCGAL14ACGLCGALGLUSIDEtg)
   (Gal)4 (Glc)1 (GlcNAc)2 (LFuc)1 (Cer)1 [Golgi apparatus] <-> (Gal)4 (Glc)1 (GlcNAc)2 (LFuc)1 (Cer)1 [cytosol]

37. blood group intracellular transport (GALGALFUCFUCGALACGLCGALACGLCGAL14ACGLCGALGLUSIDEtg)
   (Gal)6 (Glc)1 (GlcNAc)3 (LFuc)2 (Cer)1 [Golgi apparatus] <-> (Gal)6 (Glc)1 (GlcNAc)3 (LFuc)2 (Cer)1 [cytosol]

38. galgalgalthcrm hs intracellular transport (GALGALGALTHCRMtg)
   Gal-Gal-Gal-Gal-Gal-Glc-Cer (homo sapiens) [cytosol] <-> Gal-Gal-Gal-Gal-Gal-Glc-Cer (homo sapiens) [Golgi apparatus]

39. galgluside hs intracellular transport (GALGLUSIDEtg)
   galactosyl glucosyl ceramide [cytosol] <-> galactosyl glucosyl ceramide [Golgi apparatus]

40. galactocerebroside intracellular transport (GALSIDEtg)
   galactocerebroside (homo sapiens) [cytosol] <-> galactocerebroside (homo sapiens) [Golgi apparatus]

41. gd1b2 hs intracellular transport (GD1B2tg)
   GD1beta (homo sapiens) [cytosol] <-> GD1beta (homo sapiens) [Golgi apparatus]

42. gd1c hs  intracellular transport (GD1Ctg)
   GD1c (homo sapiens) [cytosol] <-> GD1c (homo sapiens) [Golgi apparatus]

43. GDPFuc Golgi transport via CMP antiport (GDPFUCtg)
   GDP-L-fucose [cytosol] + GMP [Golgi apparatus] <-> GDP-L-fucose [Golgi apparatus] + GMP [cytosol]
   Genes: SLC35C1

44. GDP intracellular transport (GDPtg)
   GDP [cytosol] <-> GDP [Golgi apparatus]

45. glucose transport, Golgi apparatus (GLCtg)
   D-Glucose [cytosol] <-> D-Glucose [Golgi apparatus]
   Genes: SLC2A1

46. gp1calpha hs intracellular transport (GP1CALPHAtg)
   GP1c alpha (homo sapiens) [cytosol] <-> GP1c alpha (homo sapiens) [Golgi apparatus]

47. gp1c hs intracellular transport (GP1Ctg)
   GP1c (homo sapiens) [cytosol] <-> GP1c (homo sapiens) [Golgi apparatus]

48. gq1balpha hs intracellular transport (GQ1BALPHAtg)
   GQ1balpha (homo sapiens) [cytosol] <-> GQ1balpha (homo sapiens) [Golgi apparatus]

49. gq1b hs intracellular transport (GQ1Btg)
   GQ1b (homo sapiens) [cytosol] <-> GQ1b (homo sapiens) [Golgi apparatus]

50. gt1a hs intracellular transport (GT1Atg)
   GT1a (homo sapiens) [cytosol] <-> GT1a (homo sapiens) [Golgi apparatus]

51. H2O transport, Golgi apparatus (H2Otg)
   H2O [cytosol] <-> H2O [Golgi apparatus]

52. potassium transport  via proton antiport (Kt3g)
   H+ [Golgi apparatus] + potassium [cytosol] <-> H+ [cytosol] + potassium [Golgi apparatus]
   Genes: (SLC9A7) or (SLC9A8)

53. mannose efflux from Golgi apparatus (MANtg)
   D-Mannose [Golgi apparatus] -> D-Mannose [cytosol]

54. sodium proton antiporter (H:NA is 1:1) (NAt3_1g)
   H+ [Golgi apparatus] + Sodium [cytosol] <-> H+ [cytosol] + Sodium [Golgi apparatus]
   Genes: (SLC9A7) or (SLC9A8)

55. oagd3 hs intracellular transport (OAGD3tg)
   9-O-Acetylated GD3 (homo sapiens) [cytosol] <-> 9-O-Acetylated GD3 (homo sapiens) [Golgi apparatus]

56. oagt3 hs intracellular transport (OAGT3tg)
   9-O-Acetylated GT3 (homo sapiens) [cytosol] <-> 9-O-Acetylated GT3 (homo sapiens) [Golgi apparatus]

57. 3'-Phosphoadenylyl sufate Golgi transport (PAPStg)
   3'-Phosphoadenylyl sulfate [cytosol] <-> 3'-Phosphoadenylyl sulfate [Golgi apparatus]
   Genes: SLC35B2

58. adenosine 3',5'-bisphosphate Golgi transport (PAPtg)
   Adenosine 3',5'-bisphosphate [Golgi apparatus] -> Adenosine 3',5'-bisphosphate [cytosol]

59. phosphatidate scramblase (PA_HStg)
   phosphatidic acid (homo sapiens) [cytosol] <-> phosphatidic acid (homo sapiens) [Golgi apparatus]

60. phosphatidylcholine scramblase (PCHOL_HStg)
   Phosphatidylcholine (homo sapiens) [cytosol] <-> Phosphatidylcholine (homo sapiens) [Golgi apparatus]

61. phosphatidylethanolamine scramblase (PE_HStg)
   phosphatidylethanolamine (homo sapiens) [cytosol] <-> phosphatidylethanolamine (homo sapiens) [Golgi apparatus]

62. phosphate transport, Golgi apparatus (PItg)
   Phosphate [Golgi apparatus] -> Phosphate [cytosol]

63. phosphatidylserine scramblase (PS_HStg)
   phosphatidylserine (homo sapiens) [cytosol] <-> phosphatidylserine (homo sapiens) [Golgi apparatus]

64. sgalside hs intracellular transport (SGALSIDEtg)
   sulfatide galactocerebroside (homo sapiens) [cytosol] <-> sulfatide galactocerebroside (homo sapiens) [Golgi apparatus]

65. sphingomyelin intracellular transport (SPHMYLNtg)
   sphingomyelin (homo sapiens) [cytosol] <-> sphingomyelin (homo sapiens) [Golgi apparatus]

66. Xyl-L-Ser (protein) transport from endoplasmic reticulum to Golgi apparatus (XSERtg)
   Xyl-L-Ser (protein) [endoplasmic reticulum] -> Xyl-L-Ser (protein) [Golgi apparatus]

67. UDP-Gal Golgi transport via CMP antiport (UDPGALtg)
   UDPgalactose [cytosol] + UMP [Golgi apparatus] <-> UDPgalactose [Golgi apparatus] + UMP [cytosol]
   Genes: SLC35A2

68. UDPGlcA Golgi transport via UMP antiport (UDPGLCAtg)
   UDP-D-glucuronate [Golgi apparatus] + UMP [cytosol] <-> UDP-D-glucuronate [cytosol] + UMP [Golgi apparatus]

69. UDP-Glc Golgi transport via CMP antiport (UDPGLCtg)
   UDPglucose [cytosol] + UMP [Golgi apparatus] <-> UDPglucose [Golgi apparatus] + UMP [cytosol]
   Genes: (SLC35A3) or (SLC35B4) or (SLC35D2)

70. UDP-Xyl Golgi transport via CMP antiport (UDPXYLtg)
   UDP-D-xylose [cytosol] + UMP [Golgi apparatus] <-> UDP-D-xylose [Golgi apparatus] + UMP [cytosol]
   Genes: SLC35B4

71. UDP-GalNAc Golgi transport via CMP antiport (UGALNACtg)
   UDP-N-acetyl-D-galactosamine [cytosol] + UMP [Golgi apparatus] <-> UDP-N-acetyl-D-galactosamine [Golgi apparatus] + UMP [cytosol]
   Genes: SLC35A2

72. UDP-GlcNAc Golgi transport via CMP antiport (UGLCNACtg)
   UDP-N-acetyl-D-glucosamine [cytosol] + UMP [Golgi apparatus] <-> UDP-N-acetyl-D-glucosamine [Golgi apparatus] + UMP [cytosol]
   Genes: SLC35D2